BbigeminaBOND (maureencarey/paradigm): genome-scale metabolic model of an organism or community that the file does not name
File gf_BbigeminaBOND.xml in the GitHub repository maureencarey/paradigm.

The model has 1178 reactions, 1093 metabolites and 290 genes. Metabolites by compartment: cytosol 952, extracellular space 126, periplasm 9, mitochondrion 4, compartment g 1, extracellular 1.
The model file names no subsystems; reactions are grouped by the subsystem or pathway that their identifiers have in BiGG, VMH, KEGG or MetaCyc, so a group may be only a fragment of its pathway.

Subsystems (reactions, genes):
- Reactions with no subsystem: 180, 49
- Exchange and demand reactions: 128, 0
- Transport: 96, 25
- Glycerophospholipid metabolism: 69, 11
- Cofactor and Prosthetic Group Biosynthesis: 64, 47
- Cell Envelope Biosynthesis: 61, 7
- Nucleotide Salvage Pathway: 58, 27
- Transport, extracellular: 46, 8
- Glycolysis / Gluconeogenesis: 22, 20
- Alternate Carbon Metabolism: 21, 19
- tRNA charging: 20, 33
- Fatty Acid Metabolism: 19, 5
- Fatty acid synthesis: 18, 2
- Purine and Pyrimidine Biosynthesis: 17, 18
- Tyrosine, Tryptophan, and Phenylalanine Metabolism: 17, 1
- Citric Acid Cycle: 13, 14
- Membrane Lipid Metabolism: 12, 1
- Pentose phosphate pathway: 11, 5
- Phospholipid Biosynthesis: 11, 10
- Arginine and proline metabolism: 10, 5
- N-Glycan biosynthesis: 10, 6
- Lipids: 10, 2
- Oxidative Phosphorylation: 9, 17
- Transport, Inner Membrane: 9, 3
- Fatty acid activation: 8, 3
- Purine metabolism: 8, 7
- Phosphoglycerolipid metabolism: 8, 0
- Tryptophan metabolism: 8, 0
- Methionine Metabolism: 7, 5
- Cysteine Metabolism: 7, 14
- Glutamate metabolism: 6, 6
- Glycerolipid metabolism: 6, 4
- Energy Metabolism: 6, 4
- Fatty acid elongation: 6, 1
- Pantothenate and CoA biosynthesis: 5, 2
- Alanine and Aspartate Metabolism: 5, 3
- Nucleotides: 5, 4
- Glycine and Serine Metabolism: 5, 2
- Cholesterol metabolism: 4, 2
- Glycine, serine and threonine metabolism: 4, 4
- Valine, leucine and isoleucine degradation: 4, 5
- Vitamins & Cofactor Biosynthesis: 4, 1
- Glutathione metabolism: 4, 1
- Pyruvate metabolism: 4, 2
- Lysine metabolism: 4, 3
- Starch and sucrose metabolism: 4, 3
- Threonine and Lysine Metabolism: 4, 1
- Valine, leucine, and isoleucine metabolism: 4, 1
- Lipopolysaccharide Biosynthesis / Recycling: 3, 2
- Anaplerotic Reactions: 3, 2
- Transport, Mitochondrial: 3, 3
- TCA cycle: 3, 4
- Fructose and mannose metabolism: 3, 2
- One carbon pool by folate: 3, 2
- Aromatic Compounds Degradation, B Ketoadipate pathway: 3, 1
- Selenoamino acid metabolism: 3, 2
- Central Metabolism: 3, 1
- Folate biosynthesis: 3, 1
- Amino Acid Metabolism: 3, 0
- Folate Metabolism: 2, 3
- Biomass and maintenance functions: 2, 4
- Histidine metabolism: 2, 2
- Gluconeogenesis: 2, 3
- Redox Metabolism: 2, 1
- Nucleotide Metabolism: 2, 2
- Inositol phosphate metabolism: 2, 1
- Drug metabolism - other enzymes: 2, 2
- Fatty Acid Degradation: 2, 2
- Membrane bioenergetics: 2, 2
- Cofactor and Prosthetic Group Metabolism: 2, 4
- Sterol Metabolism: 2, 2
- Fatty acid biosynthesis: 2, 1
- Methylglyoxal Metabolism: 2, 2
- Nitrogen metabolism: 2, 1
- Polyprenyl Metabolism: 2, 2
- Carbohydrates and related molecules: 2, 2
- Sphingolipid metabolism: 2, 1
- Respiratory chain: 2, 1
- Putative Transporters: 2, 0
- Calvin cycle/Pentose phosphate pathway: 2, 0
- Aminosugars metabolism: 1, 1
- Teichoic acid biosynthesis: 1, 1
- Ubiquinone Biosynthesis: 1, 1
- Vitamins and Cofactor Biosynthesis: 1, 1
- Cofactor recycling: 1, 1
- Transport, mitochondria: 1, 1
- Benzoate degradation: 1, 1
- ROS Detoxification: 1, 2
- Riboflavin metabolism: 1, 1
- tRNA Metabolism: 1, 1
- Phosphate and sulfur: 1, 1
- Other Amino Acid Metabolism: 1, 1
- Transport, Golgi Apparatus: 1, 1
- Pyruvate Met: 1, 1
- Quinone Biosynthesis: 1, 2
- Phenylalanine metabolism: 1, 1
- Nitrite metabolism: 1, 1
- Transport of unknown mechanism: 1, 1
- Terpenoid backbone biosynthesis: 1, 1
- Alanine, aspartate and glutamate metabolism: 1, 1
- Pyrimidine metabolism: 1, 1
- Lipid Metabolism: 1, 1
- Translation: 1, 1
- Thiamin Biosynthesis: 1, 1
- Aromatic Compound degradation: 1, 1
- Photosynthesis: 1, 2
- Biosynthesis of unsaturated fatty acids: 1, 1
- Cofactor biosynthesis: Riboflavin biosynthesis: 1, 2
- Alternate Carbon, Butanediol Metabolism: 1, 4
- Pyruvate metabolism;Glyoxylate metabolism: 1, 0
- Glycolysis/Gluconeogensis/Butanoate metabolism: 1, 0
- FUM transport: 1, 0
- Secondary transporters: 1, 0
- Intracellular demand: 1, 0
- Amino acid metabolism: Valine, Leucine and Isoleucine biosynthesis: 1, 0
- Hydrogen production: 1, 0
- Vitamin B6 metabolism: 1, 0
- Phenylalanine, tyrosine and tryptophan biosynthesis: 1, 0
- Cellulose Metabolism: 1, 0
- Wood Ljungadhl Pathway: 1, 0
- Glyoxylate and dicarboxylate metabolism: 1, 0
- Pyridoxine Metabolism: 1, 0

Biomass reaction generic_biomass: 0.1364 L-Alanine + 0.1349 L-Arginine + 0.6245 L-Asparagine + 0.2994 L-Aspartate + 60.01 ATP + 0.0674 L-Cysteine + 0.1353 L-Glutamine + 0.3505 L-Glutamate + 0.1827 Glycine + 0.1063 L-Histidine + 0.3566 L-Isoleucine + 0.3405 L-Leucine + 0.5124 L-Lysine + 0.1019 L-Methionine + 0.1823 L-Phenylalanine + 0.1085 L-Proline + 0.3055 L-Serine + 0.2045 L-Threonine + 0.02095 L-Tryptophan + 0.1379 L-Tyrosine + 0.203 L-Valine => 59.81 ADP + biomass + 59.81 H+ + 59.806 Phosphate

Biomass reaction protein aggregate reaction for biomass: 0.1364 L-Alanyl-tRNA(Ala) + 0.1349 L-Arginyl-tRNA(Arg) + 0.6245 L-Asparaginyl-tRNA(Asn) + 0.2994 L-Aspartyl-tRNA(Asp) + 0.0674 L-Cysteinyl-tRNA(Cys) + 0.1 N Formylmethionyl tRNA + 0.1353 L-Glutaminyl-tRNA(Gln) + 0.3505 L-Glutamyl-tRNA(Glu) + 0.1827 Glycyl-tRNA(Gly) + 0.1063 L-Histidyl-tRNA(His) + 0.3566 L-Isoleucyl-tRNA(Ile) + 0.3405 L-Leucyl-tRNA(Leu) + 0.5124 L-Lysine-tRNA (Lys) + 0.1019 L-Methionyl-tRNA (Met) + 0.1823 L-Phenylalanyl-tRNA(Phe) + 0.1085 L-Prolyl-tRNA(Pro) + 0.3055 L-Seryl-tRNA(Ser) + 0.2045 L-Threonyl-tRNA(Thr) + 0.02095 L-Tryptophanyl-tRNA(Trp) + 0.1379 L-Tyrosyl-tRNA(Tyr) + 0.203 L-Valyl-tRNA(Val) => protein